One subsystem of Gut microbiome atlas model msp_0166, a genome-scale metabolic model of Bifidobacterium longum (metagenomic species pangenome msp_0166): 3 reactions.
The model file names no subsystems; reactions are grouped by the subsystem or pathway that their identifiers have in BiGG, VMH, KEGG or MetaCyc, so a group may be only a fragment of its pathway.

- Phosphate + H+ + D-fructose-6-phosphate → H2O + Acetylphosphate + D-Erythrose4-phosphate in the cytosol. D-Fructose-6-phosphate D-erythrose-4-phosphate-lyase (EC 4.1.2.9, 4.1.2.22), no gene assigned.
- D-fructose-6-phosphate + Glyceraldehyde3-phosphate ⇌ D-Xylulose5-phosphate + D-Erythrose4-phosphate in the cytosol. D-Fructose 6-phosphate:D-glyceraldehyde-3-phosphate glycolaldehyde (EC 2.2.1.1), no gene assigned.
- Sedoheptulose 1,7-bisphosphate ⇌ Glycerone-phosphate + D-Erythrose4-phosphate in the cytosol. Sedoheptulose 1,7-bisphosphate D-glyceraldehyde-3-phosphate-lyase (EC 4.1.2.13), no gene assigned.

Subsystem: Carbon fixation in photosynthetic organisms